One subsystem of bin6.mdl (vicru93/Community-scale-metabolic-modelling-in-AD), a genome-scale metabolic model of an organism or community that the file does not name: 3 reactions and 1 gene.
The model file names no subsystems; reactions are grouped by the subsystem or pathway that their identifiers have in BiGG, VMH, KEGG or MetaCyc, so a group may be only a fragment of its pathway.

- FADH2 + 4,4'-Diaponeurosporene → FAD + (6E,8E,10E,12E,14E,16E,18E)-2,6,10,15,19,23-hexamethyltetracosa-2,6,8,10,12,14,16,18,22-nonaene in the cytosol. 4,4'-diapophytoene:FAD oxidoreductase (EC 1.3.8.2), encoded by bin6.fa_assembly.RAST.CDS.1750. Rhea 31404, 31406; KEGG R09745; MetaNetX MNXR113155.
- FADH2 + (6E,8E,10E,12E,14E,16E,18E)-2,6,10,15,19,23-hexamethyltetracosa-2,6,8,10,12,14,16,18,22-nonaene → FAD + (6E,8E,10E,12E,14E,18E)-2,6,10,15,19,23-hexamethyltetracosa-2,6,8,10,12,14,18,22-octaene in the cytosol. 4,4'-diapophytoene:FAD oxidoreductase (EC 1.3.8.2), encoded by bin6.fa_assembly.RAST.CDS.1750. Rhea 31400, 31402; KEGG R09744; MetaNetX MNXR113154.
- FADH2 + (6E,8E,10E,12E,14E,18E)-2,6,10,15,19,23-hexamethyltetracosa-2,6,8,10,12,14,18,22-octaene → FAD + Dehydrosqualene in the cytosol. 4,4'-diapophytoene:FAD oxidoreductase (EC 1.3.8.2), encoded by bin6.fa_assembly.RAST.CDS.1750. Rhea 31396, 31398; KEGG R09719; MetaNetX MNXR113131, MNXR139723.

Subsystem: staphyloxanthin biosynthesis